Purine catabolism in Actinomyces massiliensis 4401292
Subsystem of AGORA2 Actinomyces massiliensis 4401292, a genome-scale metabolic model of Actinomyces massiliensis 4401292, version 2.01. It holds 11 reactions and 9 genes.

1. 5aizc decarboxylase (5AIZCDC), EC 4.1.1.21
   5-amino-1-(5-phospho-D-ribosyl)imidazole-4-carboxylate + H+ -> 5-amino-1-(5-phospho-D-ribosyl)imidazole + CO2  (cytosol)
   Genes: (W5W_RS0112895 and W5W_RS0112900) or W5W_RS0112895 or W5W_RS0112900

2. Adenosine Deaminase (ADA), EC 3.5.4.4
   Adenosine + H2O + H+ -> Inosine + Ammonium  (cytosol)
   Genes: W5W_RS0105600

3. Purine-Nucleoside Phosphorylase (Inosine) (PUNP5), EC 2.4.2.1, 2.4.2.15
   Inosine + phosphate <-> Hypoxanthine + alpha-D-Ribose 1-phosphate  (cytosol)
   Genes: W5W_RS0101320

4. Purine-Nucleoside Phosphorylase (Deoxyinosine) (PUNP6), EC 2.4.2.1, 2.4.2.4
   Deoxyinosine + phosphate <-> 2-Deoxy-D-ribose 1-phosphate + Hypoxanthine  (cytosol)
   Genes: W5W_RS0101320

5. Purine-Nucleoside Phosphorylase (Deoxyadenosine) (PUNP2), EC 2.4.2.1
   2-deoxyadenosine + phosphate <-> 2-Deoxy-D-ribose 1-phosphate + Adenine  (cytosol)
   Genes: W5W_RS0101320

6. Purine-Nucleoside Phosphorylase (Deoxyguanosine) (PUNP4), EC 2.4.2.1, 2.4.2.4
   Deoxyguanosine + phosphate <-> 2-Deoxy-D-ribose 1-phosphate + Guanine  (cytosol)
   Genes: W5W_RS0101320

7. Purine-Nucleoside Phosphorylase (Guanosine) (PUNP3), EC 2.4.2.1, 2.4.2.15
   Guanosine + phosphate <-> Guanine + alpha-D-Ribose 1-phosphate  (cytosol)
   Genes: W5W_RS0101320

8. adenosine hydrolase (ADNUC), EC 3.2.2.8
   Adenosine + H2O -> Adenine + D-ribose  (cytosol)
   Genes: W5W_RS0100580 or W5W_RS0100570

9. allantoinase (ALLTN), EC 3.5.2.5
   Allantoin + H2O -> allantoate + H+  (cytosol)
   Genes: W5W_RS0102630

10. 5-Nucleotidase (IMP) (NTD11), EC 3.1.3.5, 3.1.3.99
   H2O + IMP -> Inosine + phosphate  (cytosol)
   Genes: W5W_RS14605

11. Xanthine phosphoribosyltransferase, reversible (XPPTr), EC 2.4.2.22, 2.4.2.8
   Diphosphate + Xanthosine 5-phosphate <-> 5-Phospho-alpha-D-ribose 1-diphosphate + Xanthine  (cytosol)
   Genes: W5W_RS0104960

Genes: W5W_RS0112895, W5W_RS0112900, W5W_RS0105600, W5W_RS0100580, W5W_RS0100570, W5W_RS0102630, W5W_RS14605, W5W_RS0101320, W5W_RS0104960